Cardiolipin Biosynthesis CL(11:0/i-16:0/i-16:0/a-21:0) (SMP0188313)

Organism: Homo sapiens
Category: Metabolite Pathway / Metabolic

Summary:
Cardiolipin (CL) is an important component of the inner mitochondrial membrane where it constitutes about 20% of the total lipid composition. It is essential for the optimal function of numerous enzymes that are involved in mitochondrial energy metabolism (Wikipedia). Cardiolipin biosynthesis occurs mainly in the mitochondria, but there also exists an alternative synthesis route for CDP-diacylglycerol that takes place in the endoplasmic reticulum. This second route may supplement this pathway. All membrane-localized enzymes are coloured dark green in the image. First, dihydroxyacetone phosphate (or glycerone phosphate) from glycolysis is used by the cytosolic enzyme glycerol-3-phosphate dehydrogenase [NAD(+)] to synthesize sn-glycerol 3-phosphate. Second, the mitochondrial outer membrane enzyme glycerol-3-phosphate acyltransferase esterifies an acyl-group to the sn-1 position of sn-glycerol 3-phosphate to form 1-acyl-sn-glycerol 3-phosphate (lysophosphatidic acid or LPA). Third, the enzyme 1-acyl-sn-glycerol-3-phosphate acyltransferase converts LPA into phosphatidic acid (PA or 1,2-diacyl-sn-glycerol 3-phosphate) by esterifying an acyl-group to the sn-2 position of the glycerol backbone. PA is then transferred to the inner mitochondrial membrane to continue cardiolipin synthesis. Fourth, magnesium-dependent phosphatidate cytidylyltransferase catalyzes the conversion of PA into CDP-diacylglycerol. Fifth, CDP-diacylglycerol--glycerol-3-phosphate 3-phosphatidyltransferase synthesizes phosphatidylglycerophosphate (PGP). Sixth, phosphatidylglycerophosphatase and protein-tyrosine phosphatase dephosphorylates PGP to form phosphatidylglycerol (PG). Last, cardiolipin synthase catalyzes the synthesis of cardiolipin by transferring a phosphatidyl group from a second CDP-diacylglycerol to PG. It requires a divalent metal cation cofactor.

Proteins:
Glycerol-3-phosphate dehydrogenase [NAD(+)], cytoplasmic (GPD1, P21695); 1-Acyl-sn-glycerol-3-phosphate acyltransferase epsilon (AGPAT5, Q9NUQ2); Phosphatidate cytidylyltransferase 2 (CDS2, O95674); CDP-diacylglycerol--glycerol-3-phosphate 3-phosphatidyltransferase, mitochondrial (PGS1, Q32NB8); Phosphatidylglycerophosphatase and protein-tyrosine phosphatase 1 (PTPMT1, Q8WUK0); Cardiolipin synthase (CRLS1, Q9UJA2); Glycerol-3-phosphate acyltransferase

Genes in the diagram:
GPAM

Metabolites:
CDP-DG(i-16:0/a-21:0); Coenzyme A; Cytidine monophosphate; Cytidine triphosphate; Dihydroxyacetone phosphate; Glycerol 3-phosphate; Hydrogen Ion; Isohexadecanoyl-CoA; NAD; NADH; PG(16:0/16:0); Phosphate; Pyrophosphate; Undecanoyl-CoA; Water

Reactions among these elements:
1. Dihydroxyacetone phosphate + NADH => Glycerol 3-phosphate + NAD; enzyme: Glycerol-3-phosphate dehydrogenase [NAD(+)], cytoplasmic (GPD1)

References:
PMID 16678169, PMID 21173190, PMID 22409430, PMID 18238778, PMID 16460752, PMID 24549054, PMID 7772607, PMID 14702039, PMID 17974005